One subsystem of 2025-01-08_Scott_draft-model-from-KBase-MSP-gapfilled (C-CoMP-STC/GEM-mit1002), a genome-scale metabolic model of an organism or community that the file does not name: 7 reactions and 7 genes.
The model file names no subsystems; reactions are grouped by the subsystem or pathway that their identifiers have in BiGG, VMH, KEGG or MetaCyc, so a group may be only a fragment of its pathway.

1. Cadmium-translocating P-type ATPase, EC 3.6.3.46, 3.6.3.3
   H2O [cytosol] + ATP [cytosol] + Cd2+ [cytosol] => ADP [cytosol] + Phosphate [cytosol] + H+ [cytosol] + Cd2+ [extracellular space]
   Genes: 275_gene and 318_gene

2. Ammonia transport via diffusion
   NH3 [extracellular space] <=> NH3 [cytosol]
   Genes: 400_gene

3. Copper-transporting ATPase, EC 3.6.3.-, 3.6.3.4
   H2O [cytosol] + ATP [cytosol] + Cu2+ [cytosol] => ADP [cytosol] + Phosphate [cytosol] + Cu2+ [extracellular space] + H+ [cytosol]
   Genes: 275_gene and 318_gene and 2054_gene

4. Proton sodium antiport
   H+ [cytosol] + Na+ [extracellular space] <=> H+ [extracellular space] + Na+ [cytosol]
   Genes: (1947_gene and 72_gene) or 2494_gene

5. Mercury (Hg+2) ABC transporter (periplasm)
   H2O [cytosol] + ATP [cytosol] + Hg2+ [cytosol] => ADP [cytosol] + Phosphate [cytosol] + H+ [cytosol] + Hg2+ [extracellular space]
   Genes: 275_gene and 318_gene

6. O2 transport via diffusion
   O2 [extracellular space] => O2 [cytosol]

7. enterobactin Fe(III) binding (spontaneous)
   Enterobactin + fe3 <=> Fe-enterochlin  (extracellular space)

Genes: 275_gene, 318_gene, 400_gene, 2054_gene, 1947_gene, 72_gene, 2494_gene

Subsystem: Inorganic Ion Transport and Metabolism